One subsystem of S91_minglc_871_04-11-2021 (andreas-wagner-uzh/community-assembly-2022), a genome-scale metabolic model of an organism or community that the file does not name: 10 reactions.
The model file names no subsystems; reactions are grouped by the subsystem or pathway that their identifiers have in BiGG, VMH, KEGG or MetaCyc, so a group may be only a fragment of its pathway.

1. Formyl-CoA hydrolase
   H2O + forcoa → CoA + for  (cytosol)

2. Formate:NAD+ oxidoreductase
   NAD + for → NADH + CO2 + H+  (cytosol)

3. rxn02243
   Dihydroxyfumarate ⇌ Oxaloglycolate  (cytosol)

4. D-Glycerate:NAD+ oxidoreductase (carboxylating)
   NAD + CO2 + glyc-R → NADH + H+ + Oxaloglycolate  (cytosol)

5. Dihydroxyfumarate carboxy-lyase
   Dihydroxyfumarate → CO2 + 2h3oppan  (cytosol)

6. rxn03440
   L-erythro-3-Methylmalyl-CoA → H2O + Mesaconyl-CoA  (cytosol)

7. Hydroxypyruvate carboxy-lyase
   hpyr → CO2 + gcald  (cytosol)

8. Glyoxylate:oxygen oxidoreductase
   H2O + O2 + glx → H2O2 + oxa  (cytosol)

9. Oxalate:CoA ligase (AMP-forming)
   ATP + CoA + oxa → PPi + AMP + oxalcoa  (cytosol)

10. Oxalate carboxy-lyase
   oxa → CO2 + for  (cytosol)

Subsystem: Glyoxylate and dicarboxylate metabolism